Pathway: Nucleotide metabolism - Phyllostomus discolor (pale spear-nosed bat)
KEGG pathway pdic01232
Organism: Phyllostomus discolor (pale spear-nosed bat) (Eukaryotes > Animals > Mammals > Chiroptera)
Projected from a reference pathway through KEGG orthologs, so not all of it need apply to this organism.
Class: Pathway map

Deoxyribonucleotide biosynthesis, ADP/GDP/CDP/UDP => dATP/dGTP/dCTP/dUTP (module M00053, complete in this genome)
Step 1: ADP => dADP. dADP + Thioredoxin disulfide + H2O <=> Thioredoxin + ADP (R02017, EC 1.17.4.1). Catalysed by ribonucleoside-diphosphate reductase subunit M1: RRM1 (114498637); ribonucleoside-diphosphate reductase subunit M2: RRM2 (114499819), RRM2B (114514607).
Step 2: dADP <=> dATP. ATP + dADP <=> ADP + dATP (R01137, EC 2.7.4.6). Catalysed by nucleoside-diphosphate kinase: NME4 (114499222), NME6 (114501853), 114502902, 114502903, 114507418, NME3 (114509579), NME7 (114511959); adenylate/nucleoside-diphosphate kinase: AK9 (114495448).
Step 3: New starting compound: GDP => dGDP. dGDP + Thioredoxin disulfide + H2O <=> GDP + Thioredoxin (R02019, EC 1.17.4.1). Catalysed by ribonucleoside-diphosphate reductase subunit M1: RRM1; ribonucleoside-diphosphate reductase subunit M2: RRM2, RRM2B.
Step 4: dGDP <=> dGTP. ATP + dGDP <=> ADP + dGTP (R01857, EC 2.7.4.6). Catalysed by nucleoside-diphosphate kinase: NME4, NME6, 114502902, 114502903, 114507418, NME3, NME7; adenylate/nucleoside-diphosphate kinase: AK9.
Step 5: New starting compound: CDP => dCDP. dCDP + Thioredoxin disulfide + H2O <=> Thioredoxin + CDP (R02024, EC 1.17.4.1). Catalysed by ribonucleoside-diphosphate reductase subunit M1: RRM1; ribonucleoside-diphosphate reductase subunit M2: RRM2, RRM2B.
Step 6: dCDP <=> dCTP. ATP + dCDP <=> ADP + dCTP (R02326, EC 2.7.4.6). Catalysed by nucleoside-diphosphate kinase: NME4, NME6, 114502902, 114502903, 114507418, NME3, NME7; adenylate/nucleoside-diphosphate kinase: AK9.
Step 7: New starting compound: UDP <=> dUDP. dUDP + Thioredoxin disulfide + H2O <=> Thioredoxin + UDP (R02018, EC 1.17.4.1). Catalysed by ribonucleoside-diphosphate reductase subunit M1: RRM1; ribonucleoside-diphosphate reductase subunit M2: RRM2, RRM2B.
Step 8: dUDP <=> dUTP. ATP + dUDP <=> ADP + dUTP (R02331, EC 2.7.4.6). Catalysed by nucleoside-diphosphate kinase: NME4, NME6, 114502902, 114502903, 114507418, NME3, NME7; adenylate/nucleoside-diphosphate kinase: AK9.

Adenine ribonucleotide degradation, AMP => Urate (module M00958, complete in this genome)
Step 1: AMP => IMP. AMP + H2O <=> IMP + Ammonia (R00181, EC 3.5.4.6). Catalysed by AMP deaminase: AMPD2 (114488851), AMPD1 (114488960), AMPD3 (114499378).
Step 2: IMP => Inosine. IMP + H2O <=> Inosine + Orthophosphate (R01126, EC 3.1.3.5). Catalysed by 5'-nucleotidase: NT5C2 (114496453), NT5C1A (114497775), NT5C1B (114499590), NT5C (114503891), NT5M (114515215); 5'-nucleotidase: NT5E (114495581).
Step 3: From the substrate of step 1: AMP => Adenosine. AMP + H2O <=> Adenosine + Orthophosphate (R00183, EC 3.1.3.5). Catalysed by 5'-nucleotidase: NT5C2, NT5C1A, NT5C1B, NT5C, NT5M; 5'-nucleotidase: NT5E.
Step 4: Adenosine => Inosine. Adenosine + H2O <=> Inosine + Ammonia (R01560, EC 3.5.4.4). Catalysed by adenosine deaminase: ADA (114506123); purine-nucleoside/S-methyl-5'-thioadenosine phosphorylase / adenosine deaminase: LACC1 (114508766); adenosine deaminase CECR1: ADA2 (114508842).
Step 5: Inosine <=> Hypoxanthine. Inosine + Orthophosphate <=> Hypoxanthine + alpha-D-Ribose 1-phosphate (R01863, EC 2.4.2.1). Catalysed by purine-nucleoside phosphorylase: PNP (114490295); purine-nucleoside/S-methyl-5'-thioadenosine phosphorylase / adenosine deaminase: LACC1.
Step 6: Hypoxanthine => Xanthine. Hypoxanthine + NAD+ + H2O <=> Xanthine + NADH + H+ (R01768, EC 1.17.1.4). Catalysed by xanthine dehydrogenase/oxidase: XDH (114499974). Alternatively: Hypoxanthine + Oxygen + H2O <=> Xanthine + Hydrogen peroxide (R01769, EC 1.17.3.2). Catalysed by xanthine dehydrogenase/oxidase: XDH.
Step 7: Xanthine => Urate. Xanthine + NAD+ + H2O <=> Urate + NADH + H+ (R02103, EC 1.17.1.4). Catalysed by xanthine dehydrogenase/oxidase: XDH. Alternatively: Xanthine + H2O + Oxygen <=> Urate + Hydrogen peroxide (R02107, EC 1.17.3.2). Catalysed by xanthine dehydrogenase/oxidase: XDH.

Pyrimidine deoxyribonucleotide biosynthesis, UDP => dTTP (module M00938, complete in this genome)
Step 1: UDP <=> dUDP. Reaction R02018 (RRM1, RRM2, RRM2B), as in step 7 of module M00053.
Step 2: dUDP <=> dUTP. Reaction R02331 (NME4, NME6, 114502902, 114502903, 114507418, NME3, NME7, AK9), as in step 8 of module M00053.
Step 3: dUTP => dUMP. dUTP + H2O <=> dUMP + Diphosphate (R02100, EC 3.6.1.23). Catalysed by dUTP diphosphatase: 114491501, 114491958, DUT (114492534).
Step 4: dUMP => dTMP. dUMP + 5,10-Methylenetetrahydrofolate <=> Dihydrofolate + dTMP (R02101, EC 2.1.1.45). Catalysed by thymidylate synthase: TYMS (114506547).
Step 5: dTMP => dTDP. ATP + dTMP <=> ADP + dTDP (R02094, EC 2.7.4.9). Catalysed by dTMP kinase: DTYMK (114495244).
Step 6: dTDP <=> dTTP. ATP + dTDP <=> ADP + dTTP (R02093, EC 2.7.4.6). Catalysed by nucleoside-diphosphate kinase: NME4, NME6, 114502902, 114502903, 114507418, NME3, NME7; adenylate/nucleoside-diphosphate kinase: AK9.

Adenine ribonucleotide biosynthesis, IMP => ADP,ATP (module M00049, complete in this genome)
Step 1: IMP => N6-(1,2-Dicarboxyethyl)-AMP. GTP + IMP + L-Aspartate <=> GDP + Orthophosphate + N6-(1,2-Dicarboxyethyl)-AMP (R01135, EC 6.3.4.4). Catalysed by adenylosuccinate synthase: ADSS1 (114492494), ADSS2 (114512416).
Step 2: N6-(1,2-Dicarboxyethyl)-AMP => AMP. N6-(1,2-Dicarboxyethyl)-AMP <=> Fumarate + AMP (R01083, EC 4.3.2.2). Catalysed by adenylosuccinate lyase: ADSL (114513730).
Step 3: AMP <=> ADP. ATP + AMP <=> 2 ADP (R00127, EC 2.7.4.3). Catalysed by adenylate kinase: AK7 (114492958), AK2 (114497446), AK5 (114497593), AK4 (114497908), AK1 (114499308), AK8 (114509351); adenylate kinase: AK6 (114491502), 114496190; adenylate/nucleoside-diphosphate kinase: AK9. Alternatively: Nucleoside triphosphate + AMP <=> NDP + ADP (R00333, EC 2.7.4.10). Catalysed by nucleoside-triphosphate--adenylate kinase: AK3 (114492980), 114513176.
Step 4: ADP <=> ATP. ATP + NDP <=> ADP + Nucleoside triphosphate (R00331, EC 2.7.4.6). Catalysed by nucleoside-diphosphate kinase: NME4, NME6, 114502902, 114502903, 114507418, NME3, NME7; adenylate/nucleoside-diphosphate kinase: AK9.

Guanine ribonucleotide biosynthesis, IMP => GDP,GTP (module M00050, complete in this genome)
Step 1: IMP => Xanthosine 5'-phosphate. IMP + NAD+ + H2O <=> Xanthosine 5'-phosphate + NADH + H+ (R01130, EC 1.1.1.205). Catalysed by IMP dehydrogenase: IMPDH2 (114501563), IMPDH1 (114507822).
Step 2: Xanthosine 5'-phosphate => GMP. ATP + Xanthosine 5'-phosphate + Ammonia <=> AMP + Diphosphate + GMP (R01230, EC 6.3.5.2). Catalysed by GMP synthase (glutamine-hydrolysing): GMPS (114490473). Alternatively: ATP + Xanthosine 5'-phosphate + L-Glutamine + H2O <=> AMP + Diphosphate + GMP + L-Glutamate (R01231, EC 6.3.5.2). Catalysed by GMP synthase (glutamine-hydrolysing): GMPS.
Step 3: GMP <=> GDP. ATP + GMP <=> ADP + GDP (R00332, EC 2.7.4.8). Catalysed by guanylate kinase: GUK1 (114515210).
Step 4: GDP <=> GTP. ATP + GDP <=> ADP + GTP (R00330, EC 2.7.4.6). Catalysed by nucleoside-diphosphate kinase: NME4, NME6, 114502902, 114502903, 114507418, NME3, NME7; adenylate/nucleoside-diphosphate kinase: AK9.

Pyrimidine ribonucleotide biosynthesis, UMP => UDP/UTP,CDP/CTP (module M00052, complete in this genome)
Step 1: UMP <=> UDP. ATP + UMP <=> ADP + UDP (R00158, EC 2.7.4.14). Catalysed by UMP-CMP kinase: CMPK1 (114496754); UMP-CMP kinase 2, mitochondrial: CMPK2 (114498747).
Step 2: UDP <=> UTP. ATP + UDP <=> ADP + UTP (R00156, EC 2.7.4.6). Catalysed by nucleoside-diphosphate kinase: NME4, NME6, 114502902, 114502903, 114507418, NME3, NME7; adenylate/nucleoside-diphosphate kinase: AK9.
Step 3: UTP => CTP. ATP + UTP + Ammonia <=> ADP + Orthophosphate + CTP (R00571, EC 6.3.4.2). Catalysed by CTP synthase: CTPS1 (114496451), CTPS2 (114505036). Alternatively: ATP + UTP + L-Glutamine + H2O <=> ADP + Orthophosphate + CTP + L-Glutamate (R00573, EC 6.3.4.2). Catalysed by CTP synthase: CTPS1, CTPS2.
Step 4: CTP <=> CDP. ATP + CDP <=> ADP + CTP (R00570, EC 2.7.4.6). Catalysed by nucleoside-diphosphate kinase: NME4, NME6, 114502902, 114502903, 114507418, NME3, NME7; adenylate/nucleoside-diphosphate kinase: AK9.

Guanine ribonucleotide degradation, GMP => Urate (module M00959, complete in this genome)
Step 1: GMP => Guanosine. GMP + H2O <=> Guanosine + Orthophosphate (R01227, EC 3.1.3.5). Catalysed by 5'-nucleotidase: NT5C2, NT5C1A, NT5C1B, NT5C, NT5M; 5'-nucleotidase: NT5E.
Step 2: Guanosine <=> Guanine. Guanosine + Orthophosphate <=> Guanine + alpha-D-Ribose 1-phosphate (R02147, EC 2.4.2.1). Catalysed by purine-nucleoside phosphorylase: PNP; purine-nucleoside/S-methyl-5'-thioadenosine phosphorylase / adenosine deaminase: LACC1.
Step 3: Guanine => Xanthine. Guanine + H2O <=> Xanthine + Ammonia (R01676, EC 3.5.4.3). Catalysed by guanine deaminase: GDA (114500077).
Step 4: Xanthine => Urate. Reaction R02103 (XDH), as in step 7 of module M00958. Alternatively: Reaction R02107 (XDH), as in step 7 of module M00958.

Further reactions
ADP => AMP. ADP + H2O <=> AMP + Orthophosphate (R00122, EC 3.6.1.5). Catalysed by apyrase: ENTPD1 (114497534), ENTPD3 (114501680), ENTPD8 (114506946).
Adenine <=> AMP. AMP + Diphosphate <=> Adenine + 5-Phospho-alpha-D-ribose 1-diphosphate (R00190, EC 2.4.2.7). Catalysed by adenine phosphoribosyltransferase: APRT (114488194).
Hypoxanthine => IMP. IMP + Diphosphate <=> Hypoxanthine + 5-Phospho-alpha-D-ribose 1-diphosphate (R01132, EC 2.4.2.8). Catalysed by hypoxanthine phosphoribosyltransferase: HPRT1 (114504980).
GDP => GMP. GDP + H2O <=> GMP + Orthophosphate (R00328, EC 3.6.1.5, 3.6.1.6). Catalysed by apyrase: ENTPD1, ENTPD3, ENTPD8; ectonucleoside triphosphate diphosphohydrolase 5/6: ENTPD5 (114493302), ENTPD6 (114506037); soluble calcium-activated nucleotidase 1: CANT1 (114504004), 114504111; ectonucleoside triphosphate diphosphohydrolase 4: ENTPD4 (114502629).
GMP => IMP. IMP + Ammonia + NADP+ <=> GMP + NADPH + H+ (R01134, EC 1.7.1.7). Catalysed by GMP reductase: GMPR2 (114492611), GMPR (114497944).
Deoxyguanosine => dGMP. ATP + Deoxyguanosine <=> ADP + dGMP (R01967, EC 2.7.1.113). Catalysed by deoxycitidine/deoxyadenosine/deoxyguanosine kinase: DCK (114492299); deoxyguanosine kinase: DGUOK (114500695).
dGMP => Deoxyguanosine. dGMP + H2O <=> Deoxyguanosine + Orthophosphate (R01968, EC 3.1.3.5, 3.1.3.89). Catalysed by 5'-nucleotidase: NT5C2, NT5C1A, NT5C1B, NT5C, NT5M; 5'-deoxynucleotidase: HDDC2 (114494624); 5'-nucleotidase: NT5E.
Deoxyguanosine <=> Guanine. Deoxyguanosine + Orthophosphate <=> Guanine + 2-Deoxy-D-ribose 1-phosphate (R01969, EC 2.4.2.1). Catalysed by purine-nucleoside phosphorylase: PNP.
Guanine => GMP. GMP + Diphosphate <=> Guanine + 5-Phospho-alpha-D-ribose 1-diphosphate (R01229, EC 2.4.2.8). Catalysed by hypoxanthine phosphoribosyltransferase: HPRT1.
dGMP <=> dGDP. ATP + dGMP <=> ADP + dGDP (R02090, EC 2.7.4.8). Catalysed by guanylate kinase: GUK1.
CDP => CMP. CDP + H2O <=> CMP + Orthophosphate (R00514, EC 3.6.1.5). Catalysed by apyrase: ENTPD1, ENTPD3, ENTPD8.
UMP => Uridine. UMP + H2O <=> Uridine + Orthophosphate (R00963, EC 3.1.3.5). Catalysed by 5'-nucleotidase: NT5C2, NT5C1A, NT5C1B, NT5C, NT5M; 5'-nucleotidase: NT5E.
Uridine => UMP. ATP + Uridine <=> ADP + UMP (R00964, EC 2.7.1.48). Catalysed by uridine kinase: 114504959, UCK1 (114505952), UCKL1 (114506940), UCK2 (114512009).
Uridine => UMP. GTP + Uridine <=> GDP + UMP (R00968, EC 2.7.1.48). Catalysed by uridine kinase: 114504959, UCK1, UCKL1, UCK2.
Uridine <=> Uracil. Uridine + Orthophosphate <=> Uracil + alpha-D-Ribose 1-phosphate (R01876, EC 2.4.2.3). Catalysed by uridine phosphorylase: UPP2 (114495547), UPP1 (114502054).
CMP => Cytidine. CMP + H2O <=> Cytidine + Orthophosphate (R00511, EC 3.1.3.5, 3.1.3.91). Catalysed by 5'-nucleotidase: NT5C2, NT5C1A, NT5C1B, NT5C, NT5M; 5'-nucleotidase: NT5E; 7-methylguanosine nucleotidase: 114494366, NT5C3B (114503071), NT5C3A (114507815).
Cytidine => CMP. ATP + Cytidine <=> ADP + CMP (R00513, EC 2.7.1.48). Catalysed by uridine kinase: 114504959, UCK1, UCKL1, UCK2.
CMP <=> CDP. ATP + CMP <=> ADP + CDP (R00512, EC 2.7.4.14). Catalysed by UMP-CMP kinase: CMPK1; UMP-CMP kinase 2, mitochondrial: CMPK2.
Cytidine => CMP. GTP + Cytidine <=> GDP + CMP (R00517, EC 2.7.1.48). Catalysed by uridine kinase: 114504959, UCK1, UCKL1, UCK2.
Cytidine => Uridine. Cytidine + H2O <=> Uridine + Ammonia (R01878, EC 3.5.4.5). Catalysed by cytidine deaminase: CDA (114498007).
dCTP => dCMP. dCTP + H2O <=> dCMP + Diphosphate (R01668, EC 3.6.1.12). Catalysed by dCTP diphosphatase: DCTPP1 (114499420), 114506604.
dCMP => dUMP. dCMP + H2O <=> dUMP + Ammonia (R01663, EC 3.5.4.12). Catalysed by dCMP deaminase: DCTD (114508679).
dUMP => dUDP. ATP + dUMP <=> ADP + dUDP (R02098, EC 2.7.4.9). Catalysed by dTMP kinase: DTYMK.
dUMP => Deoxyuridine. dUMP + H2O <=> Deoxyuridine + Orthophosphate (R02102, EC 3.1.3.5, 3.1.3.89). Catalysed by 5'-nucleotidase: NT5C2, NT5C1A, NT5C1B, NT5C, NT5M; 5'-deoxynucleotidase: HDDC2; 5'-nucleotidase: NT5E.
Deoxyuridine => dUMP. ATP + Deoxyuridine <=> ADP + dUMP (R02099, EC 2.7.1.21). Catalysed by thymidine kinase: TK2 (114488296), TK1 (114503900).
dCMP => Deoxycytidine. dCMP + H2O <=> Deoxycytidine + Orthophosphate (R01664, EC 3.1.3.5, 3.1.3.89). Catalysed by 5'-nucleotidase: NT5C2, NT5C1A, NT5C1B, NT5C, NT5M; 5'-deoxynucleotidase: HDDC2; 5'-nucleotidase: NT5E.
Deoxycytidine => dCMP. ATP + Deoxycytidine <=> ADP + dCMP (R01666, EC 2.7.1.74). Catalysed by deoxycitidine/deoxyadenosine/deoxyguanosine kinase: DCK.
dCMP <=> dCDP. ATP + dCMP <=> ADP + dCDP (R01665, EC 2.7.4.14). Catalysed by UMP-CMP kinase: CMPK1; UMP-CMP kinase 2, mitochondrial: CMPK2.
Deoxycytidine => Deoxyuridine. Deoxycytidine + H2O <=> Deoxyuridine + Ammonia (R02485, EC 3.5.4.5). Catalysed by cytidine deaminase: CDA.
dTMP => Thymidine. dTMP + H2O <=> Thymidine + Orthophosphate (R01569, EC 3.1.3.5, 3.1.3.89). Catalysed by 5'-nucleotidase: NT5C2, NT5C1A, NT5C1B, NT5C, NT5M; 5'-deoxynucleotidase: HDDC2; 5'-nucleotidase: NT5E.
Thymidine => dTMP. ATP + Thymidine <=> ADP + dTMP (R01567, EC 2.7.1.21). Catalysed by thymidine kinase: TK2, TK1.
Thymidine <=> Thymine. Thymidine + Orthophosphate <=> Thymine + 2-Deoxy-D-ribose 1-phosphate (R01570, EC 2.4.2.4). Catalysed by thymidine phosphorylase: TYMP (114513964).
dTDP => dTMP. dTDP + H2O <=> dTMP + Orthophosphate (R02092, EC 3.6.1.5). Catalysed by apyrase: ENTPD1, ENTPD3, ENTPD8.
dTTP => dTDP. dTTP + H2O <=> dTDP + Orthophosphate (R02095, EC 3.6.1.5). Catalysed by apyrase: ENTPD1, ENTPD3, ENTPD8.
dTTP => dTMP. dTTP + H2O <=> dTMP + Diphosphate (R11323, EC 3.6.1.9, 3.6.1.-). Catalysed by ectonucleotide pyrophosphatase/phosphodiesterase family member 1/3: ENPP1 (114494334), ENPP3 (114494501); putative bifunctional nucleoside triphosphate pyrophosphatase / methyltransferase: 114489885.
Adenosine <=> AMP. ATP + Adenosine <=> ADP + AMP (R00185, EC 2.7.1.20). Catalysed by adenosine kinase: ADK (114496064).
Adenosine <=> Adenine. Adenosine + Orthophosphate <=> Adenine + alpha-D-Ribose 1-phosphate (R01561, EC 2.4.2.1). Catalysed by purine-nucleoside phosphorylase: PNP; purine-nucleoside/S-methyl-5'-thioadenosine phosphorylase / adenosine deaminase: LACC1.
Xanthine => Xanthosine 5'-phosphate. Xanthosine 5'-phosphate + Diphosphate <=> Xanthine + 5-Phospho-alpha-D-ribose 1-diphosphate (R02142, EC 2.4.2.8). Catalysed by hypoxanthine phosphoribosyltransferase: HPRT1.
Xanthosine 5'-phosphate => Xanthosine. Xanthosine 5'-phosphate + H2O <=> Xanthosine + Orthophosphate (R02719, EC 3.1.3.5). Catalysed by 5'-nucleotidase: NT5C2, NT5C1A, NT5C1B, NT5C, NT5M; 5'-nucleotidase: NT5E.
Xanthosine <=> Xanthine. Xanthosine + Orthophosphate <=> Xanthine + alpha-D-Ribose 1-phosphate (R02297, EC 2.4.2.1). Catalysed by purine-nucleoside phosphorylase: PNP.
ATP => ADP. ATP + H2O <=> ADP + Orthophosphate (R00086, EC 3.6.1.15, 3.6.1.5, 3.6.1.-). Catalysed by adenosinetriphosphatase: ENTPD2 (114510859); apyrase: ENTPD1, ENTPD3, ENTPD8; nucleoside-triphosphatase: NTPCR (114512394).
ATP => AMP. ATP + H2O <=> AMP + Diphosphate (R00087, EC 3.6.1.9). Catalysed by ectonucleotide pyrophosphatase/phosphodiesterase family member 1/3: ENPP1, ENPP3.
GTP => GDP. GTP + H2O <=> GDP + Orthophosphate (R00335, EC 3.6.1.5). Catalysed by apyrase: ENTPD1, ENTPD3, ENTPD8.
GTP => GMP. GTP + H2O <=> GMP + Diphosphate (R00426, EC 3.6.1.9). Catalysed by ectonucleotide pyrophosphatase/phosphodiesterase family member 1/3: ENPP1, ENPP3.
UTP => UDP. UTP + H2O <=> UDP + Orthophosphate (R00159, EC 3.6.1.5). Catalysed by apyrase: ENTPD1, ENTPD3, ENTPD8.
UTP => UMP. UTP + H2O <=> UMP + Diphosphate (R00662, EC 3.6.1.9, 3.6.1.-). Catalysed by ectonucleotide pyrophosphatase/phosphodiesterase family member 1/3: ENPP1, ENPP3; putative bifunctional nucleoside triphosphate pyrophosphatase / methyltransferase: 114489885.
CTP => CMP. CTP + H2O <=> CMP + Diphosphate (R00515, EC 3.6.1.9, 3.6.1.-). Catalysed by ectonucleotide pyrophosphatase/phosphodiesterase family member 1/3: ENPP1, ENPP3; putative bifunctional nucleoside triphosphate pyrophosphatase / methyltransferase: 114489885.
CTP => CDP. CTP + H2O <=> CDP + Orthophosphate (R00569, EC 3.6.1.5). Catalysed by apyrase: ENTPD1, ENTPD3, ENTPD8.
XTP => Xanthosine 5'-phosphate. XTP + H2O <=> Xanthosine 5'-phosphate + Diphosphate (R02720, EC 3.6.1.66). Catalysed by XTP/dITP diphosphohydrolase: ITPA (114506454).
dIDP <=> dITP. ATP + dIDP <=> ADP + dITP (R03530, EC 2.7.4.6). Catalysed by nucleoside-diphosphate kinase: NME4, NME6, 114502902, 114502903, 114507418, NME3, NME7; adenylate/nucleoside-diphosphate kinase: AK9.
dITP => 2'-Deoxyinosine 5'-phosphate. dITP + H2O <=> 2'-Deoxyinosine 5'-phosphate + Diphosphate (R03531, EC 3.6.1.66). Catalysed by XTP/dITP diphosphohydrolase: ITPA.
2'-Deoxyinosine 5'-phosphate => Deoxyinosine. 2'-Deoxyinosine 5'-phosphate + H2O <=> Deoxyinosine + Orthophosphate (R12958, EC 3.1.3.5, 3.1.3.89). Catalysed by 5'-nucleotidase: NT5C2, NT5C1A, NT5C1B, NT5C, NT5M; 5'-deoxynucleotidase: HDDC2; 5'-nucleotidase: NT5E.
Deoxyinosine <=> Hypoxanthine. Deoxyinosine + Orthophosphate <=> Hypoxanthine + 2-Deoxy-D-ribose 1-phosphate (R02748, EC 2.4.2.1). Catalysed by purine-nucleoside phosphorylase: PNP.
dIDP => 2'-Deoxyinosine 5'-phosphate. dIDP + H2O <=> 2'-Deoxyinosine 5'-phosphate + Orthophosphate (R10235, EC 3.6.1.64). Catalysed by U8 snoRNA-decapping enzyme: NUDT16 (114501763).
ITP => IDP. ITP + H2O <=> IDP + Orthophosphate (R00719, EC 3.6.1.5). Catalysed by apyrase: ENTPD1, ENTPD3, ENTPD8.
IDP <=> ITP. ATP + IDP <=> ADP + ITP (R00722, EC 2.7.4.6). Catalysed by nucleoside-diphosphate kinase: NME4, NME6, 114502902, 114502903, 114507418, NME3, NME7; adenylate/nucleoside-diphosphate kinase: AK9.
IDP => IMP. IDP + H2O <=> IMP + Orthophosphate (R00961, EC 3.6.1.5, 3.6.1.6, 3.6.1.64). Catalysed by apyrase: ENTPD1, ENTPD3, ENTPD8; ectonucleoside triphosphate diphosphohydrolase 5/6: ENTPD5, ENTPD6; soluble calcium-activated nucleotidase 1: CANT1, 114504111; ectonucleoside triphosphate diphosphohydrolase 4: ENTPD4; U8 snoRNA-decapping enzyme: NUDT16.
dAMP <=> dADP. ATP + dAMP <=> ADP + dADP (R01547, EC 2.7.4.3). Catalysed by adenylate kinase: AK7, AK2, AK5, AK4, AK1, AK8; adenylate kinase: AK6, 114496190; adenylate/nucleoside-diphosphate kinase: AK9.
dAMP => Deoxyadenosine. dAMP + H2O <=> Deoxyadenosine + Orthophosphate (R02088, EC 3.1.3.5, 3.1.3.89). Catalysed by 5'-nucleotidase: NT5C2, NT5C1A, NT5C1B, NT5C, NT5M; 5'-deoxynucleotidase: HDDC2; 5'-nucleotidase: NT5E.
Deoxyadenosine => dAMP. ATP + Deoxyadenosine <=> ADP + dAMP (R02089, EC 2.7.1.76). Catalysed by deoxycitidine/deoxyadenosine/deoxyguanosine kinase: DCK.
Deoxyadenosine => Deoxyinosine. Deoxyadenosine + H2O <=> Deoxyinosine + Ammonia (R02556, EC 3.5.4.4). Catalysed by adenosine deaminase: ADA; adenosine deaminase CECR1: ADA2.
Deoxyadenosine <=> Adenine. Deoxyadenosine + Orthophosphate <=> Adenine + 2-Deoxy-D-ribose 1-phosphate (R02557, EC 2.4.2.1). Catalysed by purine-nucleoside phosphorylase: PNP.

Modules complete in this genome
Adenine ribonucleotide biosynthesis, IMP => ADP,ATP (M00049)
Guanine ribonucleotide biosynthesis, IMP => GDP,GTP (M00050)
Pyrimidine ribonucleotide biosynthesis, UMP => UDP/UTP,CDP/CTP (M00052)
Deoxyribonucleotide biosynthesis, ADP/GDP/CDP/UDP => dATP/dGTP/dCTP/dUTP (M00053)
Pyrimidine deoxyribonucleotide biosynthesis, UDP => dTTP (M00938)
Guanine ribonucleotide degradation, GMP => Urate (M00959)
Adenine ribonucleotide degradation, AMP => Urate (M00958)
